NAD metabolism in Ruminococcus flavefaciens ATCC 19208
Subsystem of AGORA 1.03 Ruminococcus flavefaciens ATCC 19208, a genome-scale metabolic model of Ruminococcus flavefaciens ATCC 19208. It holds 18 reactions and 12 genes.

1. L-aspartate oxidase (ASPO1), EC 1.4.3.16, 1.4.3.2
   L-aspartate(1-) + Water + O2 => Hydrogen peroxide + Ammonium + Oxaloacetate  (cytosol)
   Genes: g.210295.CDS.1503 or g.210295.CDS.1594

2. L-aspartate oxidase (ASPO5), EC 1.5.99
   L-aspartate(1-) + Fumarate => proton + Iminoaspartate + Succinate  (cytosol)

3. quinolinate synthase (QULNS), EC 2.5.1.72
   Dihydroxyacetone phosphate + Iminoaspartate => 2 Water + hydrogenphosphate + quinolinate(2-)  (cytosol)
   Genes: g.210295.CDS.240

4. Nicotinate-Nucleotide Diphosphorylase (Carboxylating) (NNDPR), EC 2.4.2.19
   2 proton + 5-Phospho-alpha-D-ribose 1-diphosphate + quinolinate(2-) => carbon dioxide + Nicotinate D-ribonucleotide + Diphosphate  (cytosol)
   Genes: g.210295.CDS.1360

5. Nicotinate-Nucleotide Adenylyltransferase (NNATr), EC 2.7.7.1, 2.7.7.18
   ATP + proton + Nicotinate D-ribonucleotide => Deamino-NAD+ + Diphosphate  (cytosol)
   Genes: g.210295.CDS.2926 or g.210295.CDS.2926

6. NAD synthase (nh3) (NADS1), EC 6.3.1.5, 6.3.5.1
   ATP + Deamino-NAD+ + Ammonium => AMP + proton + Nicotinamide adenine dinucleotide + Diphosphate  (cytosol)
   Genes: g.210295.CDS.1596

7. NAD Synthase (Glutamine-Hydrolysing) (NADS2), EC 6.3.5.1
   ATP + Deamino-NAD+ + L-glutamine + Water => AMP + L-glutamate(1-) + proton + Nicotinamide adenine dinucleotide + Diphosphate  (cytosol)

8. Nicotinate-nucleotide dimethylbenzimidazole phosphoribosyltransferase (NNDMBRT), EC 2.4.2.21
   5,6-Dimethylbenzimidazole + Nicotinate D-ribonucleotide => N1-(5-Phospho-alpha-D-ribosyl)-5,6-dimethylbenzimidazole + proton + Nicotinate  (cytosol)
   Genes: g.210295.CDS.700

9. NAPRTase (NAPRT), EC 2.4.2.11
   proton + Nicotinate + 5-Phospho-alpha-D-ribose 1-diphosphate => Nicotinate D-ribonucleotide + Diphosphate  (cytosol)
   Genes: g.210295.CDS.1050

10. nucleotide phosphatase (NP1_r), EC 2.4.2.1
   proton + Nicotinate + alpha-D-Ribose 1-phosphate <=> Nicotinate D-ribonucleoside + hydrogenphosphate  (cytosol)
   Genes: g.210295.CDS.690

11. L-aspartate oxidase (ASPO6), EC 1.4.3.16
   L-aspartate(1-) + O2 => Hydrogen peroxide + proton + Iminoaspartate  (cytosol)
   Genes: g.210295.CDS.1594 or g.210295.CDS.1503

12. NAD Kinase (NADK), EC 2.7.1.23
   ATP + Nicotinamide adenine dinucleotide => ADP + proton + Nicotinamide adenine dinucleotide phosphate  (cytosol)
   Genes: g.210295.CDS.1243

13. NAD kinase (dTTP) (NADK2), EC 2.7.1.23
   dTTP + Nicotinamide adenine dinucleotide => dTDP + proton + Nicotinamide adenine dinucleotide phosphate  (cytosol)
   Genes: g.210295.CDS.1243

14. NAD Nucleosidase (NADN), EC 3.2.2.5, 3.2.2.6, 3.5.1.-
   Water + Nicotinamide adenine dinucleotide => ADPribose + proton + Nicotinamide  (cytosol)

15. nicotinamidase (NNAM), EC 3.5.1.19
   Water + Nicotinamide => Nicotinate + Ammonium  (cytosol)
   Genes: g.210295.CDS.1616

16. Purine-Nucleoside Phosphorylase (PNP), EC 2.4.2, 2.4.2.1
   hydrogenphosphate + N-Ribosylnicotinamide <=> proton + Nicotinamide + alpha-D-Ribose 1-phosphate  (cytosol)
   Genes: g.210295.CDS.690

17. nicotinamide-nucleotide adenylyltransferase (NMNAT), EC 2.7.7.1, 2.7.7.18
   ATP + proton + NMN => Nicotinamide adenine dinucleotide + Diphosphate  (cytosol)
   Genes: g.210295.CDS.2926

18. NMN phosphatase (NMNPH)
   ADP + proton + NMN => ATP + N-Ribosylnicotinamide  (cytosol)
   Genes: g.210295.CDS.2085

Genes: g.210295.CDS.1503, g.210295.CDS.1594, g.210295.CDS.1243, g.210295.CDS.1596, g.210295.CDS.1050, g.210295.CDS.2926, g.210295.CDS.2085, g.210295.CDS.1616, g.210295.CDS.700, g.210295.CDS.1360, g.210295.CDS.690, g.210295.CDS.240